# Metabolic pathways - Sinorhizobium fredii HH103 (part 6 of 10)
KEGG pathway sfh01100
Organism: Sinorhizobium fredii HH103 (Prokaryotes > Bacteria > Alphaproteobacteria > Sinorhizobium)
Derived from the reference map by orthology, which does not show that the pathway is active here.

[Isoleucine biosynthesis, pyruvate => 2-oxobutanoate (module M00535, partly present)]
3. 2-Methylmaleate <=> D-erythro-3-Methylmalate. 2-Methylmaleate + H2O <=> D-erythro-3-Methylmalate (R03898, EC 4.2.1.35). Catalysed by 3-isopropylmalate/(R)-2-methylmalate dehydratase large subunit: leuC; 3-isopropylmalate/(R)-2-methylmalate dehydratase small subunit: leuD.
4. D-erythro-3-Methylmalate <=> 2-Oxobutanoate. 2-Oxobutanoate + CO2 + NADH + H+ <=> D-erythro-3-Methylmalate + NAD+ (R00994, EC 1.1.1.85). Catalysed by 3-isopropylmalate dehydrogenase: leuB.

[Hydroxyproline degradation, trans-4-hydroxy-L-proline => 2-oxoglutarate (module M00948, partly present)]
1. Hydroxyproline <=> cis-4-Hydroxy-D-proline (R03296, EC 5.1.1.8). Catalysed by 4-hydroxyproline epimerase: SFHH103_05091.
2. cis-4-Hydroxy-D-proline <=> 1-Pyrroline-4-hydroxy-2-carboxylate. Reaction R11428. No gene is listed for this step.
3. 1-Pyrroline-4-hydroxy-2-carboxylate <=> 2,5-Dioxopentanoate. 1-Pyrroline-4-hydroxy-2-carboxylate + H2O <=> 2,5-Dioxopentanoate + Ammonia (R02280, EC 3.5.4.22). Catalysed by 1-pyrroline-4-hydroxy-2-carboxylate deaminase: SFHH103_01197.
4. 2,5-Dioxopentanoate <=> 2-Oxoglutarate. 2,5-Dioxopentanoate + NADP+ + H2O <=> 2-Oxoglutarate + NADPH + H+ (R00264, EC 1.2.1.3). Catalysed by aldehyde dehydrogenase (NAD+): SFHH103_02402, SFHH103_05767, SFHH103_06186, SFHH103_06568.

[Thiamine salvage pathway, HMP/HET => TMP (module M00899, partly present)]
1. 5-(2-Hydroxyethyl)-4-methylthiazole <=> 4-Methyl-5-(2-phosphooxyethyl)thiazole. Reaction R04448. No gene is listed for this step.
2. New starting compound: 4-Amino-5-hydroxymethyl-2-methylpyrimidine <=> 4-Amino-2-methyl-5-(phosphooxymethyl)pyrimidine. ATP + 4-Amino-5-hydroxymethyl-2-methylpyrimidine <=> ADP + 4-Amino-2-methyl-5-(phosphooxymethyl)pyrimidine (R03471, EC 2.7.1.49). Catalysed by hydroxymethylpyrimidine/phosphomethylpyrimidine kinase: thiD.
3. 4-Amino-2-methyl-5-(phosphooxymethyl)pyrimidine <=> 4-Amino-5-hydroxymethyl-2-methylpyrimidine diphosphate. Reaction R04509 (thiD), as in step 7 of module M00895.
4. 4-Amino-5-hydroxymethyl-2-methylpyrimidine diphosphate + 4-Methyl-5-(2-phosphooxyethyl)thiazole <=> Thiamin monophosphate. 4-Amino-5-hydroxymethyl-2-methylpyrimidine diphosphate + 4-Methyl-5-(2-phosphooxyethyl)thiazole <=> Diphosphate + Thiamin monophosphate (R03223, EC 2.5.1.3). Catalysed by thiamine-phosphate pyrophosphorylase: thiE.

[CMP-Pse5Ac7Ac biosynthesis, UDP-GlcNAc => CMP-Pse5Ac7Ac (module M01007, partly present)]
1. UDP-N-acetyl-alpha-D-glucosamine <=> UDP-2-acetamido-2,6-dideoxy-beta-L-arabino-hexos-4-ulose. UDP-N-acetyl-alpha-D-glucosamine <=> UDP-2-acetamido-2,6-dideoxy-beta-L-arabino-hexos-4-ulose + H2O (R09697, EC 4.2.1.115). Catalysed by UDP-N-acetylglucosamine 4,6-dehydratase: rkpL (SFHH103_06319).
2. UDP-2-acetamido-2,6-dideoxy-beta-L-arabino-hexos-4-ulose <=> UDP-4-amino-4,6-dideoxy-N-acetyl-beta-L-altrosamine. Reaction R09825. No gene is listed for this step.
3. UDP-4-amino-4,6-dideoxy-N-acetyl-beta-L-altrosamine <=> UDP-2,4-bis(acetamido)-2,4,6-trideoxy-beta-L-altropyranose. Reaction R09842. No gene is listed for this step.
4. UDP-2,4-bis(acetamido)-2,4,6-trideoxy-beta-L-altropyranose <=> 2,4-Bis(acetamido)-2,4,6-trideoxy-beta-L-altropyranose. UDP-2,4-bis(acetamido)-2,4,6-trideoxy-beta-L-altropyranose + H2O <=> 2,4-Bis(acetamido)-2,4,6-trideoxy-beta-L-altropyranose + UDP (R09834, EC 3.6.1.57). Catalysed by UDP-2,4-diacetamido-2,4,6-trideoxy-beta-L-altropyranose hydrolase: rkpO (SFHH103_06316).
5. 2,4-Bis(acetamido)-2,4,6-trideoxy-beta-L-altropyranose <=> Pseudaminic acid. Reaction R09841. No gene is listed for this step.
6. Pseudaminic acid <=> CMP-pseudaminic acid. Pseudaminic acid + CTP <=> CMP-pseudaminic acid + Diphosphate (R09843, EC 2.7.7.81). Catalysed by pseudaminic acid cytidylyltransferase: rkpN (SFHH103_06317).

[Serine biosynthesis, glycerate-3P => serine (module M00020, partly present)]
1. 3-Phospho-D-glycerate <=> 3-Phosphonooxypyruvate. 3-Phospho-D-glycerate + NAD+ <=> 3-Phosphonooxypyruvate + NADH + H+ (R01513, EC 1.1.1.95). Catalysed by D-3-phosphoglycerate dehydrogenase / 2-oxoglutarate reductase: serA (SFHH103_02740), SFHH103_03417, SFHH103_05471.
2. 3-Phosphonooxypyruvate <=> O-Phospho-L-serine. O-Phospho-L-serine + 2-Oxoglutarate <=> 3-Phosphonooxypyruvate + L-Glutamate (R04173, EC 2.6.1.52). Catalysed by phosphoserine aminotransferase: serC.
3. O-Phospho-L-serine <=> L-Serine. Reaction R00582. No gene is listed for this step.

[C10-C20 isoprenoid biosynthesis, bacteria (module M00364, partly present)]
1. Dimethylallyl diphosphate + Isopentenyl diphosphate <=> Geranyl diphosphate. Dimethylallyl diphosphate + Isopentenyl diphosphate <=> Diphosphate + Geranyl diphosphate (R01658, EC 2.5.1.1). Catalysed by farnesyl diphosphate synthase: ispA (SFHH103_03296).
2. Geranyl diphosphate + Isopentenyl diphosphate <=> trans,trans-Farnesyl diphosphate. Geranyl diphosphate + Isopentenyl diphosphate <=> Diphosphate + trans,trans-Farnesyl diphosphate (R02003, EC 2.5.1.10). Catalysed by farnesyl diphosphate synthase: ispA.
3. trans,trans-Farnesyl diphosphate + Isopentenyl diphosphate <=> Geranylgeranyl diphosphate. Reaction R02061. No gene is listed for this step.

[Methionine degradation (module M00035, partly present)]
1. L-Methionine <=> S-Adenosyl-L-methionine. Orthophosphate + Diphosphate + S-Adenosyl-L-methionine <=> ATP + L-Methionine + H2O (R00177, EC 2.5.1.6). Catalysed by S-adenosylmethionine synthetase: metK (SFHH103_00047).
2. S-Adenosyl-L-methionine <=> S-Adenosyl-L-homocysteine. Reaction R04858. No gene is listed for this step.
3. S-Adenosyl-L-homocysteine <=> L-Homocysteine. S-Adenosyl-L-homocysteine + H2O <=> Adenosine + L-Homocysteine (R00192, EC 3.13.2.1). Catalysed by adenosylhomocysteinase: ahcY (SFHH103_03537).
4. L-Serine + L-Homocysteine <=> L-Cystathionine. Reaction R01290. No gene is listed for this step.

[Catecholamine biosynthesis, tyrosine => dopamine => noradrenaline => adrenaline (module M00042, partly present)]
1. L-Tyrosine <=> 3,4-Dihydroxy-L-phenylalanine. L-Tyrosine + Oxygen <=> 3,4-Dihydroxy-L-phenylalanine + H2O (R00731, EC 1.14.18.1). Catalysed by tyrosinase: SFHH103_03330.
2. 3,4-Dihydroxy-L-phenylalanine <=> Dopamine. 3,4-Dihydroxy-L-phenylalanine <=> Dopamine + CO2 (R02080, EC 4.1.1.28). Catalysed by aromatic-L-amino-acid/L-tryptophan decarboxylase: SFHH103_05217.
3. Dopamine <=> L-Noradrenaline. Reaction R02535. No gene is listed for this step.
4. L-Noradrenaline <=> L-Adrenaline. Reaction R02533. No gene is listed for this step.

[Glycogen degradation, glycogen => glucose-6P (module M00855, partly present)]
1. Starch <=> D-Glucose 1-phosphate. Starch + Orthophosphate <=> Amylose + D-Glucose 1-phosphate (R02111, EC 2.4.1.1). Catalysed by glycogen phosphorylase: malP (SFHH103_00627), glga1 (SFHH103_02901); glycogen debranching enzyme: glgX1 (SFHH103_02906).
2. D-Glucose 1-phosphate <=> D-Glucose 6-phosphate (R08639, EC 5.4.2.2). Catalysed by phosphoglucomutase: SFHH103_02905; phosphomannomutase / phosphoglucomutase: manB.

[UDP-MurNAc biosynthesis, anhMurNAc => UDP-MurNAc (module M00996, partly present)]
1. 1,6-Anhydro-N-acetyl-beta-muramate <=> N-Acetylmuramic acid 6-phosphate. Reaction R12755. No gene is listed for this step.
2. N-Acetylmuramic acid 6-phosphate <=> N-Acetylmuramate. Reaction R11785. No gene is listed for this step.
3. N-Acetylmuramate <=> N-Acetylmuramic acid alpha-1-phosphate. N-Acetylmuramate + ATP <=> N-Acetylmuramic acid alpha-1-phosphate + ADP (R11024, EC 2.7.1.221). Catalysed by N-acetylmuramate 1-kinase: SFHH103_03535.
4. N-Acetylmuramic acid alpha-1-phosphate <=> UDP-N-acetylmuramate. N-Acetylmuramic acid alpha-1-phosphate + UTP <=> UDP-N-acetylmuramate + Diphosphate (R11025, EC 2.7.7.99). Catalysed by N-acetyl-alpha-D-muramate 1-phosphate uridylyltransferase: SFHH103_03534.

[GDP-Man biosynthesis, Fru-6P => GDP-Man (module M01000, partly present)]
1. D-Fructose 6-phosphate <=> D-Mannose 6-phosphate. D-Mannose 6-phosphate <=> D-Fructose 6-phosphate (R00772, EC 5.3.1.8). Catalysed by mannose-6-phosphate isomerase: manA (SFHH103_03079).
2. D-Mannose 6-phosphate <=> D-Mannose 1-phosphate (R01818, EC 5.4.2.8). Catalysed by phosphomannomutase / phosphoglucomutase: manB.
3. D-Mannose 1-phosphate <=> GDP-mannose. Reaction R00885. No gene is listed for this step.

[Further reactions]
* 7,9,12-Octaketide intermediate 3 <=> Octaketide bicyclic intermediate. 7,9,12-Octaketide intermediate 3 <=> Octaketide bicyclic intermediate + H2O (R09305, EC 4.-.-.-). Catalysed by cyclase: SFHH103_06760.
* Catechol <=> 2-Hydroxymuconate semialdehyde. Catechol + Oxygen <=> 2-Hydroxymuconate semialdehyde (R00816, EC 1.13.11.2). Catalysed by catechol 2,3-dioxygenase: SFHH103_00682.
* 2-Hydroxymuconate <=> gamma-Oxalocrotonate (R03966, EC 5.3.2.6). Catalysed by 4-oxalocrotonate tautomerase: SFHH103_01759, SFHH103_05944.
* 2-Hydroxy-2,4-pentadienoate <=> 4-Hydroxy-2-oxopentanoate. 2-Hydroxy-2,4-pentadienoate + H2O <=> 4-Hydroxy-2-oxopentanoate (R02601, EC 4.2.1.80). Catalysed by 2-keto-4-pentenoate hydratase: SFHH103_04975.
* 4-Methylcatechol <=> 2-Hydroxy-5-methyl-cis,cis-muconic semialdehyde. 4-Methylcatechol + Oxygen <=> 2-Hydroxy-5-methyl-cis,cis-muconic semialdehyde (R05295, EC 1.13.11.2). Catalysed by catechol 2,3-dioxygenase: SFHH103_00682.
* 2-Hydroxy-5-methyl-cis,cis-muconate <=> 2-Oxo-5-methyl-cis-muconate (R05389, EC 5.3.2.6). Catalysed by 4-oxalocrotonate tautomerase: SFHH103_01759, SFHH103_05944.
* Pyruvate <=> Oxaloacetate. ATP + Pyruvate + HCO3- <=> ADP + Orthophosphate + Oxaloacetate (R00344, EC 6.4.1.1). Catalysed by pyruvate carboxylase: pycA (SFHH103_03305).
* 2-Oxoglutarate <=> L-Glutamate. L-Glutamate + NADP+ + H2O <=> 2-Oxoglutarate + Ammonia + NADPH + H+ (R00248, EC 1.4.1.13, 1.4.1.3). Catalysed by glutamate dehydrogenase (NAD(P)+): gdh (SFHH103_05949); glutamate synthase (NADPH) large chain: gltB1 (SFHH103_02879); glutamate synthase (NADPH) small chain: gltD (SFHH103_02878).
* 5'-Methylthioadenosine <=> 5-Methylthio-D-ribose. 5'-Methylthioadenosine + H2O <=> Adenine + 5-Methylthio-D-ribose (R01401, EC 3.2.2.9). Catalysed by adenosylhomocysteine nucleosidase: SFHH103_03886.
* 5'-Methylthioadenosine <=> S-Methyl-5-thio-D-ribose 1-phosphate. 5'-Methylthioadenosine + Orthophosphate <=> Adenine + S-Methyl-5-thio-D-ribose 1-phosphate (R01402, EC 2.4.2.28). Catalysed by purine-nucleoside/S-methyl-5'-thioadenosine phosphorylase / adenosine deaminase: SFHH103_02161.
* 4-Methylthio-2-oxobutanoic acid <=> L-Methionine. 4-Methylthio-2-oxobutanoic acid + L-Glutamate <=> L-Methionine + 2-Oxoglutarate (R07396, EC 2.6.1.57). Catalysed by aromatic-amino-acid transaminase: SFHH103_03882.
* Geranylgeranyl diphosphate <=> Prephytoene diphosphate. 2 Geranylgeranyl diphosphate <=> Diphosphate + Prephytoene diphosphate (R02065, EC 2.5.1.32). Catalysed by 15-cis-phytoene synthase: SFHH103_01263.
* Prephytoene diphosphate <=> 15-cis-Phytoene. Prephytoene diphosphate <=> Diphosphate + 15-cis-Phytoene (R04218, EC 2.5.1.32). Catalysed by 15-cis-phytoene synthase: SFHH103_01263.
* trans-Anhydromevalonate 5-phosphate <=> Isopentenyl phosphate. trans-Anhydromevalonate 5-phosphate <=> Isopentenyl phosphate + CO2 (R12895, EC 4.1.1.126). Catalysed by flavin prenyltransferase: ubiX.
* Phosphoenolpyruvate <=> Pyruvate. ATP + Pyruvate <=> ADP + Phosphoenolpyruvate (R00200, EC 2.7.1.40). Catalysed by pyruvate kinase: SFHH103_02846.
* (5S,6S)-6-Amino-5-hydroxycyclohexa-1,3-diene-1-carboxylate <=> (1R,6S)-6-Amino-5-oxocyclohex-2-ene-1-carboxylate (R09707, EC 5.3.3.17). Catalysed by trans-2,3-dihydro-3-hydroxyanthranilate isomerase: phzf1 (SFHH103_01857), phzf3 (SFHH103_02823).
* 5-Oxopentanoate <=> Glutarate. 5-Oxopentanoate + NAD+ + H2O <=> Glutarate + NADH + H+ (R02401, EC 1.2.1.20). Catalysed by succinate-semialdehyde dehydrogenase / glutarate-semialdehyde dehydrogenase: SFHH103_03512, gabD, SFHH103_06681.
* Glutarate <=> Glutaryl-CoA. Glutarate + Succinyl-CoA <=> Glutaryl-CoA + Succinate (R13035, EC 2.8.3.-). Catalysed by glutaryl-CoA transferase: caiB (SFHH103_05715).
* Glutaryl-CoA <=> Crotonoyl-CoA. Glutaryl-CoA + Electron-transferring flavoprotein <=> Crotonoyl-CoA + Reduced electron-transferring flavoprotein + CO2 (R02488, EC 1.3.8.6). Catalysed by glutaryl-CoA dehydrogenase: gcdH (SFHH103_05716).
* D-Lysine <=> 6-Amino-2-oxohexanoate (R13034). Catalysed by D-lysine oxidase: SFHH103_00401.
* L-Pipecolate <=> (S)-2,3,4,5-Tetrahydropyridine-2-carboxylate. (S)-2,3,4,5-Tetrahydropyridine-2-carboxylate <=> L-Pipecolate (R08414). Catalysed by L-pipecolate oxidase: SFHH103_02038.
* L-2-Aminoadipate 6-semialdehyde <=> L-2-Aminoadipate (R13037). Catalysed by L-aminoadipate-semialdehyde dehydrogenase: SFHH103_03441.
* 2-Oxoadipate <=> (R)-2-Hydroxyglutarate. 2-Oxoadipate + Oxygen <=> (R)-2-Hydroxyglutarate + CO2 (R13011, EC 1.13.11.93). Catalysed by 2-oxoadipate dioxygenase/decarboxylase: SFHH103_03439.
* (R)-2-Hydroxyglutarate <=> 2-Oxoglutarate (R13036, EC 1.1.-.-). Catalysed by (R)-2-hydroxyglutarate dehydrogenase: SFHH103_06462.
* D-Ribulose 1-phosphate <=> Glycerone phosphate. D-Ribulose 1-phosphate <=> Glycerone phosphate + Glycolaldehyde (R12696, EC 4.1.2.17). Catalysed by L-fuculose-phosphate aldolase: fucA (SFHH103_05998).
* Demethylmenaquinol <=> Menaquinol. Demethylmenaquinol + S-Adenosyl-L-methionine <=> Menaquinol + S-Adenosyl-L-homocysteine (R09736, EC 2.1.1.163). Catalysed by demethylmenaquinone methyltransferase / 2-methoxy-6-polyprenyl-1,4-benzoquinol methylase: ubie3.
* 2-Polyprenyl-6-methoxyphenol <=> 2-Methoxy-6-all-trans-polyprenyl-1,4-benzoquinol. 2-Polyprenyl-6-methoxyphenol + Oxygen <=> 2-Methoxy-6-all-trans-polyprenyl-1,4-benzoquinol + H2O (R12658, EC 1.14.13.-). Catalysed by 2-octaprenyl-6-methoxyphenol hydroxylase: SFHH103_01343, SFHH103_03184.
* D-Xylulose <=> D-Xylulose 5-phosphate. ATP + D-Xylulose <=> ADP + D-Xylulose 5-phosphate (R01639, EC 2.7.1.17). Catalysed by xylulokinase: xylB (SFHH103_02959).
* trans-Cinnamate <=> cis-3-(3-Carboxyethenyl)-3,5-cyclohexadiene-1,2-diol. trans-Cinnamate + Oxygen + NADH + H+ <=> cis-3-(3-Carboxyethenyl)-3,5-cyclohexadiene-1,2-diol + NAD+ (R06783, EC 1.14.12.19). Catalysed by 3-phenylpropionate/trans-cinnamate dioxygenase ferredoxin reductase component: SFHH103_00473, mocF (SFHH103_04880), mocF (SFHH103_05517), SFHH103_06382; 3-phenylpropionate/trans-cinnamate dioxygenase ferredoxin component: mocE (SFHH103_04882), mocE (SFHH103_05516).
* Coproporphyrin III <=> Fe-coproporphyrin III. Fe-coproporphyrin III + 2 H+ <=> Coproporphyrin III + Fe2+ (R11329, EC 4.99.1.9). Catalysed by protoporphyrin/coproporphyrin ferrochelatase: hemH.
* L-Galactose <=> L-Galactono-1,4-lactone. L-Galactose + NAD+ <=> L-Galactono-1,4-lactone + NADH + H+ (R07675, EC 1.1.1.122). Catalysed by D-threo-aldose 1-dehydrogenase: SFHH103_03517.
* Oxaloacetate <=> L-Aspartate. L-Aspartate + 2-Oxoglutarate <=> Oxaloacetate + L-Glutamate (R00355, EC 2.6.1.1). Catalysed by aspartate aminotransferase: aata1, aspC, aata3, SFHH103_03607, aatA.
* Glycine <=> 5-Aminolevulinate. Succinyl-CoA + Glycine <=> 5-Aminolevulinate + CoA + CO2 (R00830, EC 2.3.1.37). Catalysed by 5-aminolevulinate synthase: hemA (SFHH103_03095), hemA (SFHH103_05259).
* Sirohydrochlorin <=> Siroheme. Siroheme + 2 H+ <=> Fe2+ + Sirohydrochlorin (R02864, EC 4.99.1.4). Catalysed by uroporphyrin-III C-methyltransferase / precorrin-2 dehydrogenase / sirohydrochlorin ferrochelatase: cysG.
* N-Acetyl-L-citrulline <=> L-Citrulline. N-Acetyl-L-citrulline + H2O <=> Acetate + L-Citrulline (R09107, EC 3.5.1.16). Catalysed by acetylornithine deacetylase: argE.
* Anthraniloyl-CoA <=> 2-Methylquinolin-4-ol. Anthraniloyl-CoA + 2 Malonyl-CoA <=> 2-Methylquinolin-4-ol + 3 CO2 + 3 CoA (R12049, EC 2.3.1.-). Catalysed by acyl carrier protein: acpp1 (SFHH103_00822).
* Indoleglycerol phosphate <=> Indole. Indoleglycerol phosphate <=> Indole + D-Glyceraldehyde 3-phosphate (R02340, EC 4.2.1.20). Catalysed by tryptophan synthase alpha chain: trpA; tryptophan synthase beta chain: trpB.
* Acetate <=> Acetyl-CoA. ATP + Acetate + CoA <=> AMP + Diphosphate + Acetyl-CoA (R00235, EC 6.2.1.1). Catalysed by acetyl-CoA synthetase: acsa3 (SFHH103_02603), acsa5 (SFHH103_03481).
* L-Gulonate <=> L-Gulono-1,4-lactone. L-Gulono-1,4-lactone + H2O <=> L-Gulonate (R02933, EC 3.1.1.17). Catalysed by gluconolactonase: gnl (SFHH103_05008).
* 5,10-Methylenetetrahydrofolate <=> 5-Methyltetrahydrofolate. 5-Methyltetrahydrofolate + NAD+ <=> 5,10-Methylenetetrahydrofolate + NADH + H+ (R07168, EC 1.5.1.54). Catalysed by methylenetetrahydrofolate reductase (NADH): metf1 (SFHH103_01773), metf3 (SFHH103_02028).
* 5-Aminopentanal <=> 5-Aminopentanoate. 5-Aminopentanal + NAD+ + H2O <=> 5-Aminopentanoate + NADH + H+ (R12215, EC 1.2.1.19). Catalysed by aminobutyraldehyde dehydrogenase: SFHH103_02070.
* Thiamin monophosphate <=> Thiamine. Thiamin monophosphate + H2O <=> Thiamine + Orthophosphate (R02135, EC 3.1.3.1). Catalysed by alkaline phosphatase: phob3.
* Thiamine <=> Thiamin diphosphate. ATP + Thiamine <=> AMP + Thiamin diphosphate (R00619, EC 2.7.6.2). Catalysed by thiamine pyrophosphokinase: SFHH103_03277.
* L-Tryptophan <=> Tryptamine. L-Tryptophan <=> Tryptamine + CO2 (R00685, EC 4.1.1.105, 4.1.1.28). Catalysed by aromatic-L-amino-acid/L-tryptophan decarboxylase: SFHH103_05217.
* 2-trans,6-trans-Farnesal <=> Farnesoic acid. 2-trans,6-trans-Farnesal + NAD+ + H2O <=> Farnesoic acid + NADH + H+ (R08146, EC 1.2.1.3). Catalysed by aldehyde dehydrogenase (NAD+): SFHH103_02402, SFHH103_05767, SFHH103_06186, SFHH103_06568.
* 5-Hydroxyisourate <=> 5-Hydroxy-2-oxo-4-ureido-2,5-dihydro-1H-imidazole-5-carboxylate. 5-Hydroxyisourate + H2O <=> 5-Hydroxy-2-oxo-4-ureido-2,5-dihydro-1H-imidazole-5-carboxylate (R06601, EC 3.5.2.17). Catalysed by 5-hydroxyisourate hydrolase: SFHH103_02262, SFHH103_05785.
* (S)-Allantoin <=> Allantoate. (S)-Allantoin + H2O <=> Allantoate (R02425, EC 3.5.2.5). Catalysed by allantoinase: SFHH103_06667; allantoinase: SFHH103_02265, SFHH103_05786.
* Maleamate <=> Maleic acid. Maleic acid + Ammonia <=> Maleamate + H2O (R03540, EC 3.5.1.107). Catalysed by maleamate amidohydrolase: SFHH103_06750.
* Maleic acid <=> Fumarate (R01087, EC 5.2.1.1). Catalysed by maleate isomerase: SFHH103_04915.
* L-Threonine <=> 2-Oxobutanoate. L-Threonine <=> 2-Oxobutanoate + Ammonia (R00996, EC 4.3.1.19). Catalysed by threonine dehydratase: ilvA2, ilvA, SFHH103_02874, tdcB, SFHH103_06609; L-serine/L-threonine ammonia-lyase: SFHH103_03609.
* (Gal)1 (GlcNAc)2 (S)1 <=> (Gal)1 (GlcNAc)1 (S)1. G13074 + H2O <=> G01391 + N-Acetyl-D-glucosamine (R07809, EC 3.2.1.52). Catalysed by hexosaminidase: SFHH103_05730.
* (Gal)1 (GlcNAc)2 (S)2 <=> (Gal)1 (GlcNAc)1 (S)1. G13073 + H2O <=> G01391 + N-Acetyl-D-glucosamine 6-sulfate (R07810, EC 3.2.1.52). Catalysed by hexosaminidase: SFHH103_05730.
* S-Adenosyl-L-homocysteine <=> S-Ribosyl-L-homocysteine. S-Adenosyl-L-homocysteine + H2O <=> S-Ribosyl-L-homocysteine + Adenine (R00194, EC 3.2.2.9). Catalysed by adenosylhomocysteine nucleosidase: SFHH103_03886.
* 7,8-Dihydroneopterin 3'-triphosphate <=> 6-Pyruvoyltetrahydropterin. 7,8-Dihydroneopterin 3'-triphosphate <=> 6-Pyruvoyltetrahydropterin + Triphosphate (R04286, EC 4.2.3.12). Catalysed by 6-pyruvoyltetrahydropterin/6-carboxytetrahydropterin synthase: exsC.
* L-Tyrosine <=> Tyramine. L-Tyrosine <=> Tyramine + CO2 (R00736, EC 4.1.1.28). Catalysed by aromatic-L-amino-acid/L-tryptophan decarboxylase: SFHH103_05217.
* Ammonia <=> L-Glutamine. ATP + L-Glutamate + Ammonia <=> ADP + Orthophosphate + L-Glutamine (R00253, EC 6.3.1.2). Catalysed by glutamine synthetase: glnA1 (SFHH103_00364), glnA3 (SFHH103_01369), glnA2 (SFHH103_02042), glnII (SFHH103_05162), glnT (SFHH103_06333).
* (2R)-3-Sulfolactate <=> 3-Sulfopyruvate. (2R)-3-Sulfolactate + NAD+ <=> 3-Sulfopyruvate + NADH + H+ (R07136, EC 1.1.1.337, 1.1.1.37). Catalysed by malate dehydrogenase: mdh; L-2-hydroxycarboxylate dehydrogenase (NAD+): mdh (SFHH103_06683).
* N(gamma)-Acetyldiaminobutyrate <=> Ectoine. N(gamma)-Acetyldiaminobutyrate <=> H2O + Ectoine (R06979, EC 4.2.1.108). Catalysed by L-ectoine synthase: ectC (SFHH103_03484).
* 3-Oxopropanoate <=> Acetyl-CoA. 3-Oxopropanoate + CoA + NAD+ <=> Acetyl-CoA + CO2 + NADH + H+ (R00705, EC 1.2.1.18, 1.2.1.27). Catalysed by malonate-semialdehyde dehydrogenase (acetylating) / methylmalonate-semialdehyde dehydrogenase: mmsA (SFHH103_00384).
* 3-Oxopropanoate <=> Acetyl-CoA. 3-Oxopropanoate + CoA + NADP+ <=> Acetyl-CoA + CO2 + NADPH + H+ (R00706, EC 1.2.1.18). Catalysed by malonate-semialdehyde dehydrogenase (acetylating) / methylmalonate-semialdehyde dehydrogenase: mmsA.
* 3-Dehydrosphinganine <=> Sphinganine. Sphinganine + NADP+ <=> 3-Dehydrosphinganine + NADPH + H+ (R02978, EC 1.1.1.102). Catalysed by 3-dehydrosphinganine reductase: rkpH (SFHH103_00225).
* Reduced FMN <=> FMN. Reduced FMN + NAD+ <=> FMN + NADH + H+ (R05705, EC 1.5.1.36). Catalysed by flavin-dependent trigonelline monooxygenase, reductase component: SFHH103_05522.
* 2-Hydroxy-5-carboxymethylmuconate semialdehyde <=> 5-Carboxymethyl-2-hydroxymuconate. 2-Hydroxy-5-carboxymethylmuconate semialdehyde + NAD+ + H2O <=> 5-Carboxymethyl-2-hydroxymuconate + NADH + H+ (R04418, EC 1.2.1.60). Catalysed by 5-carboxymethyl-2-hydroxymuconic-semialdehyde dehydrogenase: hpaE (SFHH103_05219).
* 5-Carboxymethyl-2-hydroxymuconate <=> 5-Carboxy-2-oxohept-3-enedioate (R04379, EC 5.3.3.10). Catalysed by 5-carboxymethyl-2-hydroxymuconate isomerase: hpaF (SFHH103_05220).
* 2-Hydroxycyclohexane-1-carbonyl-CoA <=> 2-Oxocyclohexane-1-carbonyl-CoA. 2-Hydroxycyclohexane-1-carbonyl-CoA + NAD+ <=> 2-Oxocyclohexane-1-carbonyl-CoA + NADH + H+ (R05582, EC 1.1.1.-). Catalysed by 2-hydroxycyclohexanecarboxyl-CoA dehydrogenase: SFHH103_03023.
* Trimethylamine <=> 2-(Methylthio)ethanesulfonate. Trimethylamine + Coenzyme M <=> 2-(Methylthio)ethanesulfonate + Dimethylamine (R09124, EC 2.1.1.250). Catalysed by trimethylamine---corrinoid protein Co-methyltransferase: mttb1 (SFHH103_01767), mttb3 (SFHH103_02076), SFHH103_04886, SFHH103_04928.
* Acetoacetate <=> (R)-3-Hydroxybutanoate. (R)-3-Hydroxybutanoate + NAD+ <=> Acetoacetate + NADH + H+ (R01361, EC 1.1.1.30). Catalysed by 3-hydroxybutyrate dehydrogenase: bdhA (SFHH103_06066).
* 1-Dephospho-KDO2-lipid A <=> 1-PEtN-KDO2-lipid A. Phosphatidylethanolamine + 1-Dephospho-KDO2-lipid A <=> Diacylglycerol + 1-PEtN-KDO2-lipid A (R12202, EC 2.7.8.43). Catalysed by lipid A ethanolaminephosphotransferase: SFHH103_03726.
* Uracil <=> (Z)-3-Ureidoacrylate peracid. Uracil + Reduced FMN + Oxygen <=> (Z)-3-Ureidoacrylate peracid + FMN (R09936, EC 1.14.99.46). Catalysed by flavin reductase: hpaC (SFHH103_05221).
* 3-Aminopropanal <=> beta-Alanine. 3-Aminopropanal + NAD+ + H2O <=> beta-Alanine + NADH + H+ (R00904, EC 1.2.1.3). Catalysed by aldehyde dehydrogenase (NAD+): SFHH103_02402, SFHH103_05767, SFHH103_06186, SFHH103_06568.
* 8-Amino-7-(carboxyamino)nonanoate <=> Dethiobiotin. 8-Amino-7-(carboxyamino)nonanoate + ATP <=> Dethiobiotin + ADP + Orthophosphate (R12934, EC 6.3.3.3). Catalysed by dethiobiotin synthetase: bioD.
* D-Glucose 1-phosphate <=> CDP-glucose. CTP + D-Glucose 1-phosphate <=> Diphosphate + CDP-glucose (R00956, EC 2.7.7.33). Catalysed by glucose-1-phosphate cytidylyltransferase: rfbF (SFHH103_02299), rfbF (SFHH103_05709).
* UDP-N-acetyl-alpha-D-glucosamine <=> UDP-N-acetyl-2-amino-2-deoxy-D-glucuronate. UDP-N-acetyl-alpha-D-glucosamine + 2 NAD+ + H2O <=> UDP-N-acetyl-2-amino-2-deoxy-D-glucuronate + 2 NADH + 2 H+ (R00421, EC 1.1.1.136). Catalysed by UDP-N-acetyl-D-glucosamine dehydrogenase: SFHH103_05839.
* 1D-myo-Inositol 3-phosphate <=> myo-Inositol. 1D-myo-Inositol 3-phosphate + H2O <=> myo-Inositol + Orthophosphate (R01187, EC 3.1.3.25). Catalysed by myo-inositol-1(or 4)-monophosphatase: SFHH103_00490, suhB (SFHH103_02835), SFHH103_05594.
* Glycerone <=> Glycerone phosphate. ATP + Glycerone <=> ADP + Glycerone phosphate (R01011, EC 2.7.1.29). Catalysed by glycerone kinase: SFHH103_03737.
* Agmatine <=> Putrescine. Agmatine + H2O <=> Putrescine + Urea (R01157, EC 3.5.3.11). Catalysed by agmatinase: speb1 (SFHH103_00958).
* N4-Acetylaminobutanal <=> 4-Acetamidobutanoate. N4-Acetylaminobutanal + NAD+ + H2O <=> 4-Acetamidobutanoate + NADH + H+ (R05050, EC 1.2.1.3). Catalysed by aldehyde dehydrogenase (NAD+): SFHH103_02402, SFHH103_05767, SFHH103_06186, SFHH103_06568.
* 5-Hydroxy-L-tryptophan <=> Serotonin. 5-Hydroxy-L-tryptophan <=> Serotonin + CO2 (R02701, EC 4.1.1.28). Catalysed by aromatic-L-amino-acid/L-tryptophan decarboxylase: SFHH103_05217.
* D-Galactose <=> alpha-D-Galactose (R10619, EC 5.1.3.3). Catalysed by aldose 1-epimerase: galM (SFHH103_03193).
* 1-Acyl-sn-glycerol 3-phosphate <=> Phosphatidate. Phosphatidate + CoA <=> 1-Acyl-sn-glycerol 3-phosphate + Acyl-CoA (R02241, EC 2.3.1.51). Catalysed by 1-acyl-sn-glycerol-3-phosphate acyltransferase: plsC (SFHH103_02629).
* dTDP-4-oxo-6-deoxy-D-glucose <=> dTDP-4-dehydro-beta-L-rhamnose (R06514, EC 5.1.3.13). Catalysed by dTDP-4-dehydrorhamnose 3,5-epimerase: rfbC (SFHH103_02303), rfbC (SFHH103_05711).
* 3-(Methylthio)propanoyl-CoA <=> 3-(Methylthio)acryloyl-CoA. 3-(Methylthio)propanoyl-CoA + Acceptor <=> 3-(Methylthio)acryloyl-CoA + Reduced acceptor (R11130, EC 1.3.99.41). Catalysed by 3-(methylsulfanyl)propanoyl-CoA dehydrogenase: SFHH103_00190, SFHH103_00554.
* Phenylpyruvate <=> L-Phenylalanine. L-Phenylalanine + 2-Oxoglutarate <=> Phenylpyruvate + L-Glutamate (R00694, EC 2.6.1.1, 2.6.1.57, 2.6.1.9). Catalysed by aspartate aminotransferase: aata1, aspC, aata3, SFHH103_03607, aatA; histidinol-phosphate aminotransferase: hisc1, hisc3, hisc5; aromatic-amino-acid transaminase: SFHH103_03882.
* Prephenate <=> 3-(4-Hydroxyphenyl)pyruvate. Prephenate + NAD+ <=> 3-(4-Hydroxyphenyl)pyruvate + CO2 + NADH + H+ (R01728, EC 1.3.1.12). Catalysed by cyclohexadieny/prephenate dehydrogenase: tyrC.
* UDP-glucose <=> UDP-6-sulfoquinovose. UDP-glucose + Sulfite <=> UDP-6-sulfoquinovose + H2O (R05775, EC 3.13.1.1). Catalysed by UDP-sulfoquinovose synthase: sqdB (SFHH103_02799).
* N-Acylsphingosine <=> Glucosylceramide. UDP-glucose + N-Acylsphingosine <=> UDP + Glucosylceramide (R01497, EC 2.4.1.80). Catalysed by ceramide glucosyltransferase: SFHH103_06821.
* Methanol <=> Formaldehyde. Methanol + 2 Ferricytochrome cL <=> Formaldehyde + 2 Ferrocytochrome cL + 2 H+ (R01146, EC 1.1.2.10). Catalysed by lanthanide-dependent methanol dehydrogenase: SFHH103_05904.
* Thiosulfate <=> Tetrathionate. 2 Thiosulfate + 2 Ferricytochrome c <=> Tetrathionate + 2 Ferrocytochrome c (R00029, EC 1.8.2.2). Catalysed by thiosulfate dehydrogenase: SFHH103_05255.
* UDP-glucuronate <=> UDP-D-galacturonate (R01385, EC 5.1.3.6). Catalysed by UDP-glucuronate 4-epimerase: lpsL (SFHH103_00769).
* Hexadecanoic acid <=> Palmitoyl-CoA. ATP + Hexadecanoic acid + CoA <=> AMP + Palmitoyl-CoA + Diphosphate (R01280, EC 6.2.1.3). Catalysed by long-chain-fatty-acid---CoA ligase: fadd1 (SFHH103_00113), SFHH103_05293.
* Ubiquinone + NADH + H+ => Ubiquinol + NAD+. Ubiquinone + NADH + H+ + 4 H+ <=> Ubiquinol + NAD+ + 4 H+ (R11945, EC 7.1.1.2). Catalysed by NADH-quinone oxidoreductase subunit A: nuoa1 (SFHH103_00984), nuoa3 (SFHH103_02105); NADH-quinone oxidoreductase subunit B: nuob1 (SFHH103_00985), nuob3 (SFHH103_02104); NADH-quinone oxidoreductase subunit C: nuoC (SFHH103_00986); NADH-quinone oxidoreductase subunit D: nuod1 (SFHH103_00987), nuod3 (SFHH103_02103); NADH-quinone oxidoreductase subunit E: nuoe1 (SFHH103_00989), SFHH103_00991, nuoe3 (SFHH103_02102); NADH-quinone oxidoreductase subunit F: nuof1 (SFHH103_00990), nuof3 (SFHH103_02101); NADH-quinone oxidoreductase subunit G: nuog1 (SFHH103_00992), nuog3 (SFHH103_02100); NADH-quinone oxidoreductase subunit H: nuoh1 (SFHH103_00993), nuoh3 (SFHH103_02097); NADH-quinone oxidoreductase subunit I: nuoi1 (SFHH103_00994), nuoi3 (SFHH103_02098); NADH-quinone oxidoreductase subunit J: nuoj1 (SFHH103_00995), nuoj3 (SFHH103_02112); NADH-quinone oxidoreductase subunit K: nuok1 (SFHH103_00996), nuok3 (SFHH103_02111); NADH-quinone oxidoreductase subunit L: nuoL (SFHH103_00997); NADH-quinone oxidoreductase subunit M: nuom1 (SFHH103_00998), nuom3 (SFHH103_02107); NADH-quinone oxidoreductase subunit N: nuon1 (SFHH103_00999), nuon3 (SFHH103_02106).
* D-Ribose 5-phosphate <=> 5-Phospho-alpha-D-ribose 1-diphosphate. ATP + D-Ribose 5-phosphate <=> AMP + 5-Phospho-alpha-D-ribose 1-diphosphate (R01049, EC 2.7.6.1). Catalysed by ribose-phosphate pyrophosphokinase: prsA (SFHH103_02164).
* Thiosulfate <=> Sulfate. Thiosulfate + 5 H2O + 8 Ferricytochrome c <=> 2 Sulfate + 8 Ferrocytochrome c + 10 H+ (R10151). Catalysed by sulfur-oxidizing protein SoxY: soxY (SFHH103_05246); sulfur-oxidizing protein SoxZ: soxZ (SFHH103_05247).
* Hydrogen sulfide <=> Sulfur. Hydrogen sulfide + 2 Ferricytochrome c <=> Sulfur + 2 Ferrocytochrome c + 2 H+ (R09499, EC 1.8.2.3). Catalysed by sulfide dehydrogenase [flavocytochrome c] flavoprotein chain: soxF (SFHH103_05249).
* 2-Oxoadipate <=> Glutaryl-CoA. 2-Oxoadipate + CoA + NAD+ <=> Glutaryl-CoA + CO2 + NADH + H+ (R01933, EC 1.2.1.-). Catalysed by dihydrolipoyl dehydrogenase: lpda1, lpdA2, lpda3; 2-oxoglutarate dehydrogenase E2 component (dihydrolipoamide succinyltransferase): sucB.
* Malonyl-[acyl-carrier protein] + Hexadecanoyl-[acp] <=> 3-Oxostearoyl-[acp]. Hexadecanoyl-[acp] + Malonyl-[acyl-carrier protein] <=> 3-Oxostearoyl-[acp] + Acyl-carrier protein + CO2 (R07762, EC 2.3.1.179, 2.3.1.41). Catalysed by 3-oxoacyl-[acyl-carrier-protein] synthase I: fabB; 3-oxoacyl-[acyl-carrier-protein] synthase II: fabf1, fabf3, fabf5.
* 3-Oxostearoyl-[acp] <=> (3R)-3-Hydroxyoctadecanoyl-[acyl-carrier protein]. 3-Oxostearoyl-[acp] + NADPH + H+ <=> (3R)-3-Hydroxyoctadecanoyl-[acyl-carrier protein] + NADP+ (R07763, EC 1.1.1.100). Catalysed by 3-oxoacyl-[acyl-carrier protein] reductase: fabg3, SFHH103_03024, SFHH103_05739, fabG.
